Ltho_smetana (saranicolesousa/S4WC): Retinol metabolism
Organism: an organism or community that the file does not name
3 reactions and 5 genes.
The model file names no subsystems; reactions are grouped by the subsystem or pathway that their identifiers have in BiGG, VMH, KEGG or MetaCyc, so a group may be only a fragment of its pathway.

1. beta-carotene:oxygen 15.15'-oxidoreductase (bond-cleaving) (1.13.11.63) (UF00333_C)
   beta-Carotene + dioxygen → 2 All-trans-Retinal  (cytosol)
   Genes: XP_002551850.1

2. retinal:NAD+ oxidoreductase (1.2.1.36) (UF00500_C)
   H2O + NAD(1-) + All-trans-Retinal → 2 H+ + NADH(2-) + retinoate  (cytosol)
   Genes: XP_002554007.1 or XP_002551665.1 or XP_002552921.1 or XP_002552753.1

3. retinal:oxygen oxidoreductase (1.2.3.1)_0_0_0_0_0_0_0_0_0_0_1_1_1_1_1_0_0_0_0_0_0_0_0_0_0 (UF00546_C)
   H2O + dioxygen + All-trans-Retinal → hydrogen peroxide + H+ + retinoate  (cytosol)